Nucleotide metabolism - Bacillus sp. SB49
KEGG pathway basb01232
Organism: Bacillus sp. SB49 (Prokaryotes > Bacteria > Bacilli > Bacillus)
Derived from the reference map by orthology, which does not show that the pathway is active here.
Class: Pathway map

Deoxyribonucleotide biosynthesis, ADP/GDP/CDP/UDP => dATP/dGTP/dCTP/dUTP (module M00053, complete in this genome)
(1) ADP => dADP. dADP + Thioredoxin disulfide + H2O <=> Thioredoxin + ADP (R02017, EC 1.17.4.1). Catalysed by ribonucleoside-diphosphate reductase alpha chain: M662_01830, M662_11755; ribonucleoside-diphosphate reductase beta chain: M662_01825.
(2) dADP <=> dATP. ATP + dADP <=> ADP + dATP (R01137, EC 2.7.4.6). Catalysed by nucleoside-diphosphate kinase: ndk (M662_10330).
(3) New starting compound: GDP => dGDP. dGDP + Thioredoxin disulfide + H2O <=> GDP + Thioredoxin (R02019, EC 1.17.4.1). Catalysed by ribonucleoside-diphosphate reductase alpha chain: M662_01830, M662_11755; ribonucleoside-diphosphate reductase beta chain: M662_01825.
(4) dGDP <=> dGTP. ATP + dGDP <=> ADP + dGTP (R01857, EC 2.7.4.6). Catalysed by nucleoside-diphosphate kinase: ndk.
(5) New starting compound: CDP => dCDP. dCDP + Thioredoxin disulfide + H2O <=> Thioredoxin + CDP (R02024, EC 1.17.4.1). Catalysed by ribonucleoside-diphosphate reductase alpha chain: M662_01830, M662_11755; ribonucleoside-diphosphate reductase beta chain: M662_01825.
(6) dCDP <=> dCTP. ATP + dCDP <=> ADP + dCTP (R02326, EC 2.7.4.6). Catalysed by nucleoside-diphosphate kinase: ndk.
(7) New starting compound: UDP <=> dUDP. dUDP + Thioredoxin disulfide + H2O <=> Thioredoxin + UDP (R02018, EC 1.17.4.1). Catalysed by ribonucleoside-diphosphate reductase alpha chain: M662_01830, M662_11755; ribonucleoside-diphosphate reductase beta chain: M662_01825.
(8) dUDP <=> dUTP. ATP + dUDP <=> ADP + dUTP (R02331, EC 2.7.4.6). Catalysed by nucleoside-diphosphate kinase: ndk.

Guanine ribonucleotide biosynthesis, IMP => GDP,GTP (module M00050, complete in this genome)
(1) IMP => Xanthosine 5'-phosphate. IMP + NAD+ + H2O <=> Xanthosine 5'-phosphate + NADH + H+ (R01130, EC 1.1.1.205). Catalysed by IMP dehydrogenase: guaB (M662_00245).
(2) Xanthosine 5'-phosphate => GMP. ATP + Xanthosine 5'-phosphate + Ammonia <=> AMP + Diphosphate + GMP (R01230, EC 6.3.5.2). Catalysed by GMP synthase (glutamine-hydrolysing): guaA (M662_03080). Alternatively: ATP + Xanthosine 5'-phosphate + L-Glutamine + H2O <=> AMP + Diphosphate + GMP + L-Glutamate (R01231, EC 6.3.5.2). Catalysed by GMP synthase (glutamine-hydrolysing): guaA.
(3) GMP <=> GDP. ATP + GMP <=> ADP + GDP (R00332, EC 2.7.4.8). Catalysed by guanylate kinase: gmk (M662_08855).
(4) GDP <=> GTP. ATP + GDP <=> ADP + GTP (R00330, EC 2.7.4.6). Catalysed by nucleoside-diphosphate kinase: ndk.

Pyrimidine ribonucleotide biosynthesis, UMP => UDP/UTP,CDP/CTP (module M00052, complete in this genome)
(1) UMP <=> UDP. ATP + UMP <=> ADP + UDP (R00158, EC 2.7.4.22). Catalysed by uridylate kinase: M662_09340.
(2) UDP <=> UTP. ATP + UDP <=> ADP + UTP (R00156, EC 2.7.4.6). Catalysed by nucleoside-diphosphate kinase: ndk.
(3) UTP => CTP. ATP + UTP + Ammonia <=> ADP + Orthophosphate + CTP (R00571, EC 6.3.4.2). Catalysed by CTP synthase: M662_17415. Alternatively: ATP + UTP + L-Glutamine + H2O <=> ADP + Orthophosphate + CTP + L-Glutamate (R00573, EC 6.3.4.2). Catalysed by CTP synthase: M662_17415.
(4) CTP <=> CDP. ATP + CDP <=> ADP + CTP (R00570, EC 2.7.4.6). Catalysed by nucleoside-diphosphate kinase: ndk.

Adenine ribonucleotide degradation, AMP => Urate (module M00958, complete in this genome)
(1) AMP => IMP. Reaction R00181. No gene is listed for this step.
(2) IMP => Inosine. IMP + H2O <=> Inosine + Orthophosphate (R01126, EC 3.1.3.5). Catalysed by 2',3'-cyclic-nucleotide 2'-phosphodiesterase / 3'-nucleotidase / 5'-nucleotidase: M662_15355.
(3) From the substrate of step 1: AMP => Adenosine. AMP + H2O <=> Adenosine + Orthophosphate (R00183, EC 3.1.3.5). Catalysed by 2',3'-cyclic-nucleotide 2'-phosphodiesterase / 3'-nucleotidase / 5'-nucleotidase: M662_15355.
(4) Adenosine => Inosine. Adenosine + H2O <=> Inosine + Ammonia (R01560, EC 3.5.4.4). Catalysed by purine-nucleoside/S-methyl-5'-thioadenosine phosphorylase / adenosine deaminase: pgeF (M662_08735).
(5) Inosine <=> Hypoxanthine. Inosine + Orthophosphate <=> Hypoxanthine + alpha-D-Ribose 1-phosphate (R01863, EC 2.4.2.1). Catalysed by purine-nucleoside phosphorylase: M662_10680; purine-nucleoside phosphorylase: deoD (M662_13785); purine-nucleoside/S-methyl-5'-thioadenosine phosphorylase / adenosine deaminase: pgeF.
(6) Hypoxanthine => Xanthine. Hypoxanthine + NAD+ + H2O <=> Xanthine + NADH + H+ (R01768, EC 1.17.1.4). Catalysed by xanthine dehydrogenase molybdenum-binding subunit: pucD (M662_14535); xanthine dehydrogenase FAD-binding subunit: M662_14540; xanthine dehydrogenase iron-sulfur-binding subunit: M662_14530.
(7) Xanthine => Urate. Xanthine + NAD+ + H2O <=> Urate + NADH + H+ (R02103, EC 1.17.1.4). Catalysed by xanthine dehydrogenase molybdenum-binding subunit: pucD; xanthine dehydrogenase FAD-binding subunit: M662_14540; xanthine dehydrogenase iron-sulfur-binding subunit: M662_14530.

Adenine ribonucleotide biosynthesis, IMP => ADP,ATP (module M00049, complete in this genome)
(1) IMP => N6-(1,2-Dicarboxyethyl)-AMP. GTP + IMP + L-Aspartate <=> GDP + Orthophosphate + N6-(1,2-Dicarboxyethyl)-AMP (R01135, EC 6.3.4.4). Catalysed by adenylosuccinate synthase: M662_19355.
(2) N6-(1,2-Dicarboxyethyl)-AMP => AMP. N6-(1,2-Dicarboxyethyl)-AMP <=> Fumarate + AMP (R01083, EC 4.3.2.2). Catalysed by adenylosuccinate lyase: purB (M662_03115).
(3) AMP <=> ADP. ATP + AMP <=> 2 ADP (R00127, EC 2.7.4.3). Catalysed by adenylate kinase: M662_01025.
(4) ADP <=> ATP. ATP + NDP <=> ADP + Nucleoside triphosphate (R00331, EC 2.7.4.6). Catalysed by nucleoside-diphosphate kinase: ndk.

Pyrimidine deoxyribonucleotide biosynthesis, UDP => dTTP (module M00938, partly present)
(1) UDP <=> dUDP. Reaction R02018 (M662_01830, M662_11755, M662_01825), as in step 7 of module M00053.
(2) dUDP <=> dUTP. Reaction R02331 (ndk), as in step 8 of module M00053.
(3) dUTP => dUMP. Reaction R02100. No gene is listed for this step.
(4) dUMP => dTMP. dUMP + 5,10-Methylenetetrahydrofolate <=> Dihydrofolate + dTMP (R02101, EC 2.1.1.45). Catalysed by thymidylate synthase: M662_10045.
(5) dTMP => dTDP. ATP + dTMP <=> ADP + dTDP (R02094, EC 2.7.4.9). Catalysed by dTMP kinase: M662_00435.
(6) dTDP <=> dTTP. ATP + dTDP <=> ADP + dTTP (R02093, EC 2.7.4.6). Catalysed by nucleoside-diphosphate kinase: ndk.

Guanine ribonucleotide degradation, GMP => Urate (module M00959, partly present)
(1) GMP => Guanosine. GMP + H2O <=> Guanosine + Orthophosphate (R01227, EC 3.1.3.5). Catalysed by 2',3'-cyclic-nucleotide 2'-phosphodiesterase / 3'-nucleotidase / 5'-nucleotidase: M662_15355.
(2) Guanosine <=> Guanine. Guanosine + Orthophosphate <=> Guanine + alpha-D-Ribose 1-phosphate (R02147, EC 2.4.2.1). Catalysed by purine-nucleoside phosphorylase: M662_10680; purine-nucleoside phosphorylase: deoD; purine-nucleoside/S-methyl-5'-thioadenosine phosphorylase / adenosine deaminase: pgeF.
(3) Guanine => Xanthine. Reaction R01676. No gene is listed for this step.
(4) Xanthine => Urate. Reaction R02103 (pucD, M662_14540, M662_14530), as in step 7 of module M00958.

Further reactions
- Adenine <=> AMP. AMP + Diphosphate <=> Adenine + 5-Phospho-alpha-D-ribose 1-diphosphate (R00190, EC 2.4.2.7). Catalysed by adenine phosphoribosyltransferase: M662_12455.
- Adenine => Hypoxanthine. Adenine + H2O <=> Hypoxanthine + Ammonia (R01244, EC 3.5.4.2). Catalysed by adenine deaminase: M662_03170, ade (M662_04985).
- Hypoxanthine => IMP. IMP + Diphosphate <=> Hypoxanthine + 5-Phospho-alpha-D-ribose 1-diphosphate (R01132, EC 2.4.2.8). Catalysed by hypoxanthine phosphoribosyltransferase: hpt (M662_00640).
- GMP => IMP. IMP + Ammonia + NADP+ <=> GMP + NADPH + H+ (R01134, EC 1.7.1.7). Catalysed by GMP reductase: guaC (M662_11045).
- Deoxyguanosine => dGMP. ATP + Deoxyguanosine <=> ADP + dGMP (R01967, EC 2.7.1.113). Catalysed by deoxyguanosine kinase: M662_00300.
- dGMP => Deoxyguanosine. dGMP + H2O <=> Deoxyguanosine + Orthophosphate (R01968, EC 3.1.3.5). Catalysed by 2',3'-cyclic-nucleotide 2'-phosphodiesterase / 3'-nucleotidase / 5'-nucleotidase: M662_15355.
- Deoxyguanosine <=> Guanine. Deoxyguanosine + Orthophosphate <=> Guanine + 2-Deoxy-D-ribose 1-phosphate (R01969, EC 2.4.2.1). Catalysed by purine-nucleoside phosphorylase: M662_10680; purine-nucleoside phosphorylase: deoD.
- Guanine => GMP. GMP + Diphosphate <=> Guanine + 5-Phospho-alpha-D-ribose 1-diphosphate (R01229, EC 2.4.2.22, 2.4.2.8). Catalysed by hypoxanthine phosphoribosyltransferase: hpt; xanthine phosphoribosyltransferase: M662_02960.
- dGMP <=> dGDP. ATP + dGMP <=> ADP + dGDP (R02090, EC 2.7.4.8). Catalysed by guanylate kinase: gmk.
- Uracil => UMP. UMP + Diphosphate <=> Uracil + 5-Phospho-alpha-D-ribose 1-diphosphate (R00966, EC 2.4.2.9). Catalysed by uracil phosphoribosyltransferase: upp (M662_17315); pyrimidine operon attenuation protein / uracil phosphoribosyltransferase: pyrR (M662_08775).
- UMP => Uridine. UMP + H2O <=> Uridine + Orthophosphate (R00963, EC 3.1.3.5). Catalysed by 2',3'-cyclic-nucleotide 2'-phosphodiesterase / 3'-nucleotidase / 5'-nucleotidase: M662_15355.
- Uridine => UMP. ATP + Uridine <=> ADP + UMP (R00964, EC 2.7.1.48). Catalysed by uridine kinase: M662_04075, udk (M662_12340).
- Uridine => UMP. GTP + Uridine <=> GDP + UMP (R00968, EC 2.7.1.48). Catalysed by uridine kinase: M662_04075, udk.
- Uridine <=> Uracil. Uridine + Orthophosphate <=> Uracil + alpha-D-Ribose 1-phosphate (R01876, EC 2.4.2.2). Catalysed by pyrimidine-nucleoside phosphorylase: M662_10675.
- CMP => Cytidine. CMP + H2O <=> Cytidine + Orthophosphate (R00511, EC 3.1.3.5). Catalysed by 2',3'-cyclic-nucleotide 2'-phosphodiesterase / 3'-nucleotidase / 5'-nucleotidase: M662_15355.
- Cytidine => CMP. ATP + Cytidine <=> ADP + CMP (R00513, EC 2.7.1.48). Catalysed by uridine kinase: M662_04075, udk.
- CMP <=> CDP. ATP + CMP <=> ADP + CDP (R00512, EC 2.7.4.25). Catalysed by CMP/dCMP kinase: M662_10420.
- Cytidine => CMP. GTP + Cytidine <=> GDP + CMP (R00517, EC 2.7.1.48). Catalysed by uridine kinase: M662_04075, udk.
- Cytidine => Uridine. Cytidine + H2O <=> Uridine + Ammonia (R01878, EC 3.5.4.5). Catalysed by cytidine deaminase: M662_10130.
- Cytidine <=> Cytosine. Cytidine + Orthophosphate <=> Cytosine + alpha-D-Ribose 1-phosphate (R02296, EC 2.4.2.2). Catalysed by pyrimidine-nucleoside phosphorylase: M662_10675.
- dCMP => dUMP. dCMP + H2O <=> dUMP + Ammonia (R01663, EC 3.5.4.12). Catalysed by dCMP deaminase: M662_12225.
- dUMP => dUDP. ATP + dUMP <=> ADP + dUDP (R02098, EC 2.7.4.9). Catalysed by dTMP kinase: M662_00435.
- dUMP => Deoxyuridine. dUMP + H2O <=> Deoxyuridine + Orthophosphate (R02102, EC 3.1.3.5). Catalysed by 2',3'-cyclic-nucleotide 2'-phosphodiesterase / 3'-nucleotidase / 5'-nucleotidase: M662_15355.
- Deoxyuridine => dUMP. ATP + Deoxyuridine <=> ADP + dUMP (R02099, EC 2.7.1.21). Catalysed by thymidine kinase: M662_17380.
- dCMP => Deoxycytidine. dCMP + H2O <=> Deoxycytidine + Orthophosphate (R01664, EC 3.1.3.5). Catalysed by 2',3'-cyclic-nucleotide 2'-phosphodiesterase / 3'-nucleotidase / 5'-nucleotidase: M662_15355.
- Deoxycytidine => dCMP. ATP + Deoxycytidine <=> ADP + dCMP (R01666, EC 2.7.1.74). Catalysed by deoxyadenosine/deoxycytidine kinase: M662_00295.
- dCMP <=> dCDP. ATP + dCMP <=> ADP + dCDP (R01665, EC 2.7.4.25). Catalysed by CMP/dCMP kinase: M662_10420.
- Deoxycytidine => Deoxyuridine. Deoxycytidine + H2O <=> Deoxyuridine + Ammonia (R02485, EC 3.5.4.5). Catalysed by cytidine deaminase: M662_10130.
- dTMP => Thymidine. dTMP + H2O <=> Thymidine + Orthophosphate (R01569, EC 3.1.3.5). Catalysed by 2',3'-cyclic-nucleotide 2'-phosphodiesterase / 3'-nucleotidase / 5'-nucleotidase: M662_15355.
- Thymidine => dTMP. ATP + Thymidine <=> ADP + dTMP (R01567, EC 2.7.1.21). Catalysed by thymidine kinase: M662_17380.
- Thymidine <=> Thymine. Thymidine + Orthophosphate <=> Thymine + 2-Deoxy-D-ribose 1-phosphate (R01570, EC 2.4.2.2). Catalysed by pyrimidine-nucleoside phosphorylase: M662_10675.
- dTTP => dTMP. dTTP + H2O <=> dTMP + Diphosphate (R11323, EC 3.6.1.-). Catalysed by nucleoside triphosphate pyrophosphatase: maf (M662_12640).
- Inosine => Hypoxanthine. Inosine + H2O <=> Hypoxanthine + D-Ribose (R01770, EC 3.2.2.1). Catalysed by purine nucleosidase: M662_05585.
- Adenosine => Adenine. Adenosine + H2O <=> Adenine + D-Ribose (R01245, EC 3.2.2.1). Catalysed by purine nucleosidase: M662_05585.
- Adenosine <=> Adenine. Adenosine + Orthophosphate <=> Adenine + alpha-D-Ribose 1-phosphate (R01561, EC 2.4.2.1). Catalysed by purine-nucleoside phosphorylase: M662_10680; purine-nucleoside phosphorylase: deoD; purine-nucleoside/S-methyl-5'-thioadenosine phosphorylase / adenosine deaminase: pgeF.
- Xanthine => Xanthosine 5'-phosphate. Xanthosine 5'-phosphate + Diphosphate <=> Xanthine + 5-Phospho-alpha-D-ribose 1-diphosphate (R02142, EC 2.4.2.22, 2.4.2.8). Catalysed by hypoxanthine phosphoribosyltransferase: hpt; xanthine phosphoribosyltransferase: M662_02960.
- Xanthosine 5'-phosphate => Xanthosine. Xanthosine 5'-phosphate + H2O <=> Xanthosine + Orthophosphate (R02719, EC 3.1.3.5). Catalysed by 2',3'-cyclic-nucleotide 2'-phosphodiesterase / 3'-nucleotidase / 5'-nucleotidase: M662_15355.
- Xanthosine => Xanthine. Xanthosine + H2O <=> Xanthine + D-Ribose (R02143, EC 3.2.2.1). Catalysed by purine nucleosidase: M662_05585.
- Xanthosine <=> Xanthine. Xanthosine + Orthophosphate <=> Xanthine + alpha-D-Ribose 1-phosphate (R02297, EC 2.4.2.1). Catalysed by purine-nucleoside phosphorylase: M662_10680; purine-nucleoside phosphorylase: deoD.
- UTP => UMP. UTP + H2O <=> UMP + Diphosphate (R00662, EC 3.6.1.-). Catalysed by nucleoside triphosphate pyrophosphatase: maf.
- CTP => CMP. CTP + H2O <=> CMP + Diphosphate (R00515, EC 3.6.1.-). Catalysed by nucleoside triphosphate pyrophosphatase: maf.
- Guanosine => Guanine. Guanosine + H2O <=> Guanine + D-Ribose (R01677, EC 3.2.2.1). Catalysed by purine nucleosidase: M662_05585.
- XTP => Xanthosine 5'-phosphate. XTP + H2O <=> Xanthosine 5'-phosphate + Diphosphate (R02720, EC 3.6.1.66). Catalysed by XTP/dITP diphosphohydrolase: M662_12895.
- dIDP <=> dITP. ATP + dIDP <=> ADP + dITP (R03530, EC 2.7.4.6). Catalysed by nucleoside-diphosphate kinase: ndk.
- dITP => 2'-Deoxyinosine 5'-phosphate. dITP + H2O <=> 2'-Deoxyinosine 5'-phosphate + Diphosphate (R03531, EC 3.6.1.66). Catalysed by XTP/dITP diphosphohydrolase: M662_12895.
- 2'-Deoxyinosine 5'-phosphate => Deoxyinosine. 2'-Deoxyinosine 5'-phosphate + H2O <=> Deoxyinosine + Orthophosphate (R12958, EC 3.1.3.5). Catalysed by 2',3'-cyclic-nucleotide 2'-phosphodiesterase / 3'-nucleotidase / 5'-nucleotidase: M662_15355.
- Deoxyinosine <=> Hypoxanthine. Deoxyinosine + Orthophosphate <=> Hypoxanthine + 2-Deoxy-D-ribose 1-phosphate (R02748, EC 2.4.2.1). Catalysed by purine-nucleoside phosphorylase: M662_10680; purine-nucleoside phosphorylase: deoD.
- XTP => XDP. XTP + H2O <=> XDP + Orthophosphate (R12589, EC 3.6.1.73). Catalysed by inosine/xanthosine triphosphatase: M662_13470.
- ITP => IDP. ITP + H2O <=> IDP + Orthophosphate (R00719, EC 3.6.1.73). Catalysed by inosine/xanthosine triphosphatase: M662_13470.
- IDP <=> ITP. ATP + IDP <=> ADP + ITP (R00722, EC 2.7.4.6). Catalysed by nucleoside-diphosphate kinase: ndk.
- dAMP <=> dADP. ATP + dAMP <=> ADP + dADP (R01547, EC 2.7.4.3). Catalysed by adenylate kinase: M662_01025.
- dAMP => Deoxyadenosine. dAMP + H2O <=> Deoxyadenosine + Orthophosphate (R02088, EC 3.1.3.5). Catalysed by 2',3'-cyclic-nucleotide 2'-phosphodiesterase / 3'-nucleotidase / 5'-nucleotidase: M662_15355.
- Deoxyadenosine => dAMP. ATP + Deoxyadenosine <=> ADP + dAMP (R02089, EC 2.7.1.76). Catalysed by deoxyadenosine/deoxycytidine kinase: M662_00295.
- Deoxyadenosine <=> Adenine. Deoxyadenosine + Orthophosphate <=> Adenine + 2-Deoxy-D-ribose 1-phosphate (R02557, EC 2.4.2.1). Catalysed by purine-nucleoside phosphorylase: M662_10680; purine-nucleoside phosphorylase: deoD.

Modules complete in this genome
- Adenine ribonucleotide biosynthesis, IMP => ADP,ATP (M00049)
- Guanine ribonucleotide biosynthesis, IMP => GDP,GTP (M00050)
- Pyrimidine ribonucleotide biosynthesis, UMP => UDP/UTP,CDP/CTP (M00052)
- Deoxyribonucleotide biosynthesis, ADP/GDP/CDP/UDP => dATP/dGTP/dCTP/dUTP (M00053)
- Adenine ribonucleotide degradation, AMP => Urate (M00958)
